One subsystem of EMBL GEMs Clostridium cadaveris AGR2141, a genome-scale metabolic model of Clostridium cadaveris AGR2141: 8 reactions and 12 genes.
The model file names no subsystems; reactions are grouped by the subsystem or pathway that their identifiers have in BiGG, VMH, KEGG or MetaCyc, so a group may be only a fragment of its pathway.

1. Alanine racemase, EC 5.1.1.1
   L-Alanine <-> D-Alanine  (cytosol)
   Genes: WP_027637537.1

2. L-alanine transaminase, EC 2.6.1.2
   2-Oxoglutarate + L-Alanine <-> L-Glutamate + Pyruvate  (cytosol)
   Genes: WP_027638071.1 or KQH81_RS09080

3. Aspartate transaminase, EC 2.6.1.1
   2-Oxoglutarate + L-Aspartate <-> L-Glutamate + Oxaloacetate  (cytosol)
   Genes: KQH81_RS02885 or pdxR or WP_027638071.1 or WP_027639956.1

4. Aspartate semialdehyde dehydrogenase  irreversible, EC 1.2.1.11
   4-Phospho-L-aspartate + H+ + NADPH -> L-Aspartate 4-semialdehyde + NADP+ + Phosphate  (cytosol)
   Genes: asd

5. L-asparaginase, EC 3.5.1.38
   L-Asparagine + H2O -> L-Aspartate + Ammonium  (cytosol)
   Genes: KQH81_RS03930 or KQH81_RS07605

6. Asparagine synthase (glutamine-hydrolysing), EC 6.3.5.4
   L-Aspartate + ATP + L-Glutamine + H2O -> AMP + L-Asparagine + L-Glutamate + H+ + Diphosphate  (cytosol)
   Genes: asnB

7. Asparagine synthetase, EC 6.3.1.1
   L-Aspartate + ATP + Ammonium -> AMP + L-Asparagine + H+ + Diphosphate  (cytosol)
   Genes: WP_027637720.1

8. L-aspartase, EC 4.3.1.1
   L-Aspartate -> Fumarate + Ammonium  (cytosol)
   Genes: WP_027639017.1

Genes: WP_027637537.1, WP_027638071.1, KQH81_RS09080, asd, KQH81_RS03930, KQH81_RS07605, asnB, WP_027637720.1, WP_027639017.1, KQH81_RS02885, pdxR, WP_027639956.1

Subsystem: Alanine and Aspartate Metabolism